Sco-GEM (hongzhonglu/AlphaGEM): Aromatic Compounds Degradation, Toluene Pathway
Organism: Streptomyces coelicolor A3(2)
7 reactions and 7 genes.
The model file names no subsystems; reactions are grouped by the subsystem or pathway that their identifiers have in BiGG, VMH, KEGG or MetaCyc, so a group may be only a fragment of its pathway.

1. 3-methylbenzyl alcohol dehydrogenase, EC 1.1.1.90
   3-methylbenzylalcohol + NAD+ -> H+ + NADH + 3-methylbenzaldehyde  (cytoplasm)
   Genes: SCO6442

2. 3-tolualdehyde dehydrogenase, EC 1.2.1.28
   3-methylbenzaldehyde + H2O + NAD+ -> m-toluate + 2 H+ + NADH  (cytoplasm)
   Genes: SCO7436

3. 4-methylbenzyl alcohol dehydrogenase, EC 1.1.1.90
   4-methylbenzylalcohol + NAD+ -> H+ + NADH + 4-methylbenzaldehyde  (cytoplasm)
   Genes: SCO6442

4. 4-tolualdehyde dehydrogenase, EC 1.2.1.28
   4-methylbenzaldehyde + H2O + NAD+ -> 4-toluenecarboxylate + 2 H+ + NADH  (cytoplasm)
   Genes: SCO7436

5. catechol 2,3-dioxygenase;catechol dioxygenase, EC 1.13.11.2
   O2 + CATECHOL -> (2Z,4E)-2-hydroxy-6-oxohexa-2,4-dienoate + H+  (cytoplasm)
   Genes: SCO6304

6. 2-hydroxymuconate 6-semialdehyde dehydrogenase;2-hydroxymuconate-6-semialdehyde dehydrogenase;2-hydroxymuconate semialdehyde dehydrogenase, EC 1.2.1.85
   H2O + NAD+ + (2Z,4E)-2-hydroxy-6-oxohexa-2,4-dienoate -> 2 H+ + NADH + (2Z,4E)-2-hydroxyhexa-2,4-dienedioate  (cytoplasm)
   Genes: SCO4913 or SCO5666 or SCO7139

7. 2-hydroxymuconate tautomerase;4-oxalocrotonate tautomerase, EC 5.3.2.6
   (2Z,4E)-2-hydroxyhexa-2,4-dienedioate <-> (3E)-2-oxohex-3-enedioate  (cytoplasm)
   Genes: SCO4682

Genes: SCO6442, SCO7436, SCO4682, SCO6304, SCO4913, SCO5666, SCO7139